One subsystem of model_carveme (Halo-GEM), a genome-scale metabolic model of an organism that the file does not name: 5 reactions and 4 genes.
The model file names no subsystems; reactions are grouped by the subsystem or pathway that their identifiers have in BiGG, VMH, KEGG or MetaCyc, so a group may be only a fragment of its pathway.

reaction | equation | compartment | EC | gene rule | PMID
3  nucleotidase  3  AMP | H2O + 3'-AMP => Adenosine + Phosphate | cytosol | 3.1.3.6 | G_g2184 | -
3  nucleotidase  3  UMP | H2O + 3'-UMP => Phosphate + Uridine | cytosol | 3.1.3.6 | G_g2184 | -
3  nucleotidase  3  cMP | H2O + 3'-cmp => Cytidine + Phosphate | cytosol | 3.1.3.6 | G_g2184 | -
3  nucleotidase  guanosine 3  phosphate | H2O + 3'-GMP => Guanosine + Phosphate | cytosol | 3.1.3.6 | G_g2184 | -
Uricase | 2 H2O + O2 + Urate => Allantoin + CO2 + Hydrogen peroxide | cytosol | 1.7.3.3 | G_g1092 or G_g3352 or G_g3368 | -

Subsystem: Nucleotides and nucleic acids